Biosynthesis of secondary metabolites - Escherichia coli SMS-3-5 (environmental) (part 3 of 3)
KEGG pathway ecm01110
Organism: Escherichia coli SMS-3-5 (environmental) (Prokaryotes > Bacteria > Enterobacteria > Escherichia)
Projected from a reference pathway through KEGG orthologs, so not all of it need apply to this organism.

Further reactions
* L-Glutamate 5-semialdehyde <=> L-Glutamyl 5-phosphate. L-Glutamate 5-semialdehyde + Orthophosphate + NADP+ <=> L-Glutamyl 5-phosphate + NADPH + H+ (R03313, EC 1.2.1.41). Catalysed by glutamate-5-semialdehyde dehydrogenase: proA (EcSMS35_0297).
* N-Acetyl-L-glutamate 5-semialdehyde <=> N-Acetyl-L-glutamate 5-phosphate. N-Acetyl-L-glutamate 5-semialdehyde + Orthophosphate + NADP+ <=> N-Acetyl-L-glutamate 5-phosphate + NADPH + H+ (R03443, EC 1.2.1.38). Catalysed by N-acetyl-gamma-glutamyl-phosphate reductase: argC (EcSMS35_4405).
* L-Ornithine <=> Putrescine. L-Ornithine <=> Putrescine + CO2 (R00670, EC 4.1.1.17). Catalysed by ornithine decarboxylase: speF (EcSMS35_0715), speC (EcSMS35_3109).
* S-Adenosylmethioninamine + Putrescine <=> Spermidine. S-Adenosylmethioninamine + Putrescine <=> 5'-Methylthioadenosine + Spermidine (R01920, EC 2.5.1.16). Catalysed by spermidine synthase: speE (EcSMS35_0131).
* sn-Glycerol 3-phosphate <=> Glycerone phosphate. sn-Glycerol 3-phosphate + NAD+ <=> Glycerone phosphate + NADH + H+ (R00842, EC 1.1.1.94). Catalysed by glycerol-3-phosphate dehydrogenase (NAD(P)+): EcSMS35_3945.
* sn-Glycerol 3-phosphate <=> Glycerone phosphate. sn-Glycerol 3-phosphate + NADP+ <=> Glycerone phosphate + NADPH + H+ (R00844, EC 1.1.1.94). Catalysed by glycerol-3-phosphate dehydrogenase (NAD(P)+): EcSMS35_3945.
* sn-Glycerol 3-phosphate <=> Glycerone phosphate. sn-Glycerol 3-phosphate + FAD <=> Glycerone phosphate + FADH2 (R00848, EC 1.1.5.3). Catalysed by glycerol-3-phosphate dehydrogenase: glpA (EcSMS35_2393), glpD (EcSMS35_3706); glycerol-3-phosphate dehydrogenase subunit B: glpB (EcSMS35_2394); glycerol-3-phosphate dehydrogenase subunit C: glpC (EcSMS35_2395).
* sn-Glycerol 3-phosphate <=> 1-Acyl-sn-glycerol 3-phosphate. sn-Glycerol 3-phosphate + Acyl-CoA <=> 1-Acyl-sn-glycerol 3-phosphate + CoA (R00851, EC 2.3.1.15). Catalysed by glycerol-3-phosphate O-acyltransferase: plsB (EcSMS35_4503).
* sn-Glycerol 3-phosphate <=> 1-Acyl-sn-glycerol 3-phosphate. Acyl phosphate + sn-Glycerol 3-phosphate <=> 1-Acyl-sn-glycerol 3-phosphate + Orthophosphate (R12241, EC 2.3.1.275). Catalysed by acyl phosphate:glycerol-3-phosphate acyltransferase: EcSMS35_3352.
* D-Ribulose 5-phosphate <=> D-Xylulose 5-phosphate (R01529, EC 5.1.3.1). Catalysed by ribulose-phosphate 3-epimerase: rpe (EcSMS35_3662).
* 2-Polyprenyl-6-methoxyphenol <=> 2-Polyprenyl-6-methoxy-1,4-benzoquinone. 2-Polyprenyl-6-methoxyphenol + Oxygen <=> 2-Polyprenyl-6-methoxy-1,4-benzoquinone + H2O (R08773, EC 1.14.13.-). Catalysed by 2-octaprenyl-6-methoxyphenol hydroxylase: ubiH.
* 2-Polyprenyl-6-methoxy-1,4-benzoquinone <=> 2-Polyprenyl-3-methyl-6-methoxy-1,4-benzoquinone. 2-Polyprenyl-6-methoxy-1,4-benzoquinone + S-Adenosyl-L-methionine <=> 2-Polyprenyl-3-methyl-6-methoxy-1,4-benzoquinone + S-Adenosyl-L-homocysteine (R08774). Catalysed by demethylmenaquinone methyltransferase / 2-methoxy-6-polyprenyl-1,4-benzoquinol methylase: ubiE.
* 2-Polyprenyl-3-methyl-6-methoxy-1,4-benzoquinone <=> 2-Polyprenyl-3-methyl-5-hydroxy-6-methoxy-1,4-benzoquinone. 2-Polyprenyl-3-methyl-6-methoxy-1,4-benzoquinone + Reduced acceptor + Oxygen <=> 2-Polyprenyl-3-methyl-5-hydroxy-6-methoxy-1,4-benzoquinone + Acceptor + H2O (R08775, EC 1.14.13.-). Catalysed by 3-demethoxyubiquinol 3-hydroxylase: ubiF.
* D-Fructose 6-phosphate <=> D-Fructose 1,6-bisphosphate. ATP + D-Fructose 6-phosphate <=> ADP + D-Fructose 1,6-bisphosphate (R00756, EC 2.7.1.11). Catalysed by 6-phosphofructokinase 1: pfkA (EcSMS35_4356); 6-phosphofructokinase 2: pfkB (EcSMS35_1468).
* D-Fructose 1,6-bisphosphate <=> Glycerone phosphate + D-Glyceraldehyde 3-phosphate (R01068, EC 4.1.2.13). Catalysed by fructose-bisphosphate aldolase, class II: fbaA (EcSMS35_3062), EcSMS35_3993, EcSMS35_3994; fructose-bisphosphate aldolase, class I: fbaB (EcSMS35_0967).
* D-Glyceraldehyde 3-phosphate <=> Glycerone phosphate (R01015, EC 5.3.1.1). Catalysed by triosephosphate isomerase (TIM): tpiA (EcSMS35_4359).
* D-Glyceraldehyde 3-phosphate <=> 3-Phospho-D-glyceroyl phosphate. D-Glyceraldehyde 3-phosphate + Orthophosphate + NAD+ <=> 3-Phospho-D-glyceroyl phosphate + NADH + H+ (R01061, EC 1.2.1.12). Catalysed by glyceraldehyde 3-phosphate dehydrogenase (phosphorylating): gapA (EcSMS35_1412), gapC (EcSMS35_1756).
* D-Glyceraldehyde 3-phosphate + D-Fructose 6-phosphate <=> D-Erythrose 4-phosphate + D-Xylulose 5-phosphate. D-Fructose 6-phosphate + D-Glyceraldehyde 3-phosphate <=> D-Erythrose 4-phosphate + D-Xylulose 5-phosphate (R01067, EC 2.2.1.1). Catalysed by transketolase: tktB (EcSMS35_2611), tktA (EcSMS35_3077).
* D-Glyceraldehyde 3-phosphate + Sedoheptulose 7-phosphate <=> D-Xylulose 5-phosphate + D-Ribose 5-phosphate. Sedoheptulose 7-phosphate + D-Glyceraldehyde 3-phosphate <=> D-Ribose 5-phosphate + D-Xylulose 5-phosphate (R01641, EC 2.2.1.1). Catalysed by transketolase: tktB, tktA.
* D-Ribose 5-phosphate <=> 5-Phospho-alpha-D-ribose 1-diphosphate. ATP + D-Ribose 5-phosphate <=> AMP + 5-Phospho-alpha-D-ribose 1-diphosphate (R01049, EC 2.7.6.1). Catalysed by ribose-phosphate pyrophosphokinase: prs (EcSMS35_1935).
* D-Ribose 5-phosphate <=> D-Ribulose 5-phosphate (R01056, EC 5.3.1.6). Catalysed by ribose 5-phosphate isomerase A: rpiA (EcSMS35_3047); ribose 5-phosphate isomerase B: rpiB (EcSMS35_4556).
* D-Glyceraldehyde 3-phosphate + Sedoheptulose 7-phosphate <=> D-Erythrose 4-phosphate + D-Fructose 6-phosphate. Sedoheptulose 7-phosphate + D-Glyceraldehyde 3-phosphate <=> D-Erythrose 4-phosphate + D-Fructose 6-phosphate (R08575, EC 2.2.1.2). Catalysed by transaldolase: tal2 (EcSMS35_0007), tal1 (EcSMS35_2610).
* D-Fructose 6-phosphate <=> D-Fructose 1,6-bisphosphate. D-Fructose 1,6-bisphosphate + H2O <=> D-Fructose 6-phosphate + Orthophosphate (R00762, EC 3.1.3.11). Catalysed by fructose-1,6-bisphosphatase II: glpX2 (EcSMS35_3072), glpX1 (EcSMS35_4365); fructose-1,6-bisphosphatase I: fbp (EcSMS35_4709).
* 2-Oxoadipate <=> Glutaryl-CoA. 2-Oxoadipate + CoA + NAD+ <=> Glutaryl-CoA + CO2 + NADH + H+ (R01933, EC 1.2.1.-). Catalysed by dihydrolipoyl dehydrogenase: lpdA; 2-oxoglutarate dehydrogenase E2 component (dihydrolipoamide succinyltransferase): sucB.
* Indole <=> L-Tryptophan. L-Serine + Indole <=> L-Tryptophan + H2O (R00674, EC 4.2.1.20). Catalysed by tryptophan synthase alpha chain: trpA; tryptophan synthase beta chain: trpB.
* S-Adenosyl-L-methionine <=> S-Adenosylmethioninamine. S-Adenosyl-L-methionine + H+ <=> S-Adenosylmethioninamine + CO2 (R00178, EC 4.1.1.50). Catalysed by S-adenosylmethionine decarboxylase: speD (EcSMS35_0130).
* Shikimate <=> 3-Dehydroshikimate. Shikimate + NAD+ <=> 3-Dehydroshikimate + NADH + H+ (R06847, EC 1.1.1.282). Catalysed by quinate/shikimate dehydrogenase: EcSMS35_1504.
* L-Arginine <=> Agmatine. L-Arginine <=> Agmatine + CO2 (R00566, EC 4.1.1.19). Catalysed by arginine decarboxylase: adiA (EcSMS35_4583); arginine decarboxylase: speA (EcSMS35_3081).
* Agmatine <=> Putrescine. Agmatine + H2O <=> Putrescine + Urea (R01157, EC 3.5.3.11). Catalysed by agmatinase: speB (EcSMS35_3079).
* Prephenate <=> 3-(4-Hydroxyphenyl)pyruvate. Prephenate + NAD+ <=> 3-(4-Hydroxyphenyl)pyruvate + CO2 + NADH + H+ (R01728, EC 1.3.1.12). Catalysed by chorismate mutase / prephenate dehydrogenase: tyrA.
* Isocitrate <=> Oxalosuccinate. Isocitrate + NADP+ <=> Oxalosuccinate + NADPH + H+ (R01899, EC 1.1.1.42). Catalysed by isocitrate dehydrogenase: icd (EcSMS35_1989).
* Oxalosuccinate <=> 2-Oxoglutarate. Oxalosuccinate <=> 2-Oxoglutarate + CO2 (R00268, EC 1.1.1.42). Catalysed by isocitrate dehydrogenase: icd.
* (S)-Malate <=> Oxaloacetate. (S)-Malate + Quinone <=> Oxaloacetate + Hydroquinone (R00361, EC 1.1.5.4). Catalysed by malate dehydrogenase (quinone): mqo (EcSMS35_2359).
* (S)-Malate <=> Fumarate. (S)-Malate <=> Fumarate + H2O (R01082, EC 4.2.1.2). Catalysed by fumarate hydratase D: EcSMS35_1521; fumarate hydratase, class I: EcSMS35_0745, fumA (EcSMS35_1587), fumB (EcSMS35_4588); fumarate hydratase, class II: fumC (EcSMS35_1589); fumarate hydratase E: EcSMS35_3071.
* D-Glucose 1-phosphate <=> alpha-D-Glucose 6-phosphate (R00959, EC 5.4.2.2). Catalysed by phosphoglucomutase: pgm (EcSMS35_0710).
* alpha-D-Glucose 6-phosphate <=> beta-D-Glucose 6-phosphate (R02739, EC 5.1.3.15, 5.3.1.9). Catalysed by glucose-6-phosphate 1-epimerase: EcSMS35_1411; glucose-6-phosphate isomerase: pgi (EcSMS35_4486).
* beta-D-Glucose 6-phosphate <=> D-Glucono-1,5-lactone 6-phosphate. beta-D-Glucose 6-phosphate + NADP+ <=> D-Glucono-1,5-lactone 6-phosphate + NADPH + H+ (R02736, EC 1.1.1.363, 1.1.1.49). Catalysed by glucose-6-phosphate 1-dehydrogenase: zwf (EcSMS35_1335).
* D-Glucono-1,5-lactone 6-phosphate <=> 6-Phospho-D-gluconate. D-Glucono-1,5-lactone 6-phosphate + H2O <=> 6-Phospho-D-gluconate (R02035, EC 3.1.1.31). Catalysed by 6-phosphogluconolactonase: pgl (EcSMS35_0790).
* 6-Phospho-D-gluconate <=> D-Ribulose 5-phosphate. 6-Phospho-D-gluconate + NADP+ <=> D-Ribulose 5-phosphate + CO2 + NADPH + H+ (R01528, EC 1.1.1.44). Catalysed by 6-phosphogluconate dehydrogenase: gnd (EcSMS35_1031).
* 6-Phospho-D-gluconate <=> D-Ribulose 5-phosphate. 6-Phospho-D-gluconate + NAD+ <=> D-Ribulose 5-phosphate + CO2 + NADH + H+ (R10221, EC 1.1.1.343). Catalysed by 6-phosphogluconate dehydrogenase: gnd.
* beta-D-Glucose 6-phosphate <=> D-Glucono-1,5-lactone 6-phosphate. beta-D-Glucose 6-phosphate + NAD+ <=> D-Glucono-1,5-lactone 6-phosphate + NADH + H+ (R10907, EC 1.1.1.363). Catalysed by glucose-6-phosphate 1-dehydrogenase: zwf.
* alpha-D-Glucose 6-phosphate <=> beta-D-Fructose 6-phosphate (R02740, EC 5.3.1.9). Catalysed by glucose-6-phosphate isomerase: pgi.
* alpha-D-Glucose 6-phosphate <=> D-Fructose 6-phosphate (R13199, EC 5.3.1.9). Catalysed by glucose-6-phosphate isomerase: pgi.
* D-Glucose 1-phosphate <=> D-Glucose 6-phosphate (R08639, EC 5.4.2.2). Catalysed by phosphoglucomutase: pgm.
* D-Glucose 6-phosphate <=> D-Glucose. ATP + D-Glucose <=> ADP + D-Glucose 6-phosphate (R00299, EC 2.7.1.2). Catalysed by glucokinase: glk (EcSMS35_2540).
* D-Gluconic acid <=> 6-Phospho-D-gluconate. ATP + D-Gluconic acid <=> ADP + 6-Phospho-D-gluconate (R01737, EC 2.7.1.12). Catalysed by gluconokinase: gntK (EcSMS35_3720), idnK (EcSMS35_4749).
* D-Glucose <=> D-Glucono-1,5-lactone. D-Glucose + Ubiquinone <=> D-Glucono-1,5-lactone + Ubiquinol (R06620, EC 1.1.5.2). Catalysed by quinoprotein glucose dehydrogenase: gcd (EcSMS35_0134).
* D-Glucose 6-phosphate <=> D-Fructose 6-phosphate (R00771, EC 5.3.1.9). Catalysed by glucose-6-phosphate isomerase: pgi.
* 1D-myo-Inositol 3-phosphate <=> myo-Inositol. 1D-myo-Inositol 3-phosphate + H2O <=> myo-Inositol + Orthophosphate (R01187, EC 3.1.3.25). Catalysed by myo-inositol-1(or 4)-monophosphatase: suhB (EcSMS35_2686).
* Starch <=> D-Glucose 1-phosphate. Starch + Orthophosphate <=> Amylose + D-Glucose 1-phosphate (R02111, EC 2.4.1.1). Catalysed by glycogen phosphorylase: malP (EcSMS35_3698), glgP (EcSMS35_3710); 4-alpha-glucanotransferase: malQ (EcSMS35_3697).
* Starch <=> Maltose + Dextrin. Starch <=> Dextrin + Maltose (R02112, EC 3.2.1.1). Catalysed by alpha-amylase: amyA (EcSMS35_1254), malS (EcSMS35_3894).
* Maltodextrin <=> Maltose. Maltodextrin + H2O <=> Maltose (R11262, EC 3.2.1.1). Catalysed by alpha-amylase: amyA, malS.
* alpha,alpha-Trehalose <=> D-Glucose. alpha,alpha-Trehalose + H2O <=> 2 D-Glucose (R00010, EC 3.2.1.28). Catalysed by alpha,alpha-trehalase: treA (EcSMS35_1946), treF (EcSMS35_3823).
* L-Homoserine <=> O-Succinyl-L-homoserine. Succinyl-CoA + L-Homoserine <=> CoA + O-Succinyl-L-homoserine (R01777, EC 2.3.1.46). Catalysed by homoserine O-succinyltransferase/O-acetyltransferase: metA (EcSMS35_4467).
* O-Succinyl-L-homoserine <=> Succinate + L-Cystathionine. O-Succinyl-L-homoserine + L-Cysteine <=> L-Cystathionine + Succinate (R03260, EC 2.5.1.48). Catalysed by cystathionine gamma-synthase: metB (EcSMS35_4381).
* Succinate <=> Succinyl-CoA. ATP + Succinate + CoA <=> ADP + Orthophosphate + Succinyl-CoA (R00405, EC 6.2.1.5). Catalysed by succinyl-CoA synthetase alpha subunit: sucD (EcSMS35_0741); succinyl-CoA synthetase beta subunit: sucC (EcSMS35_0740).
* Succinate <=> Fumarate. Quinone + Succinate <=> Hydroquinone + Fumarate (R02164, EC 1.3.5.1). Catalysed by succinate dehydrogenase flavoprotein subunit: sdhA (EcSMS35_0736); succinate dehydrogenase iron-sulfur subunit: sdhB (EcSMS35_0737); succinate dehydrogenase cytochrome b subunit: sdhC (EcSMS35_0734); succinate dehydrogenase membrane anchor subunit: sdhD (EcSMS35_0735); succinate dehydrogenase flavoprotein subunit: frdA (EcSMS35_4625); succinate dehydrogenase iron-sulfur subunit: frdB (EcSMS35_4624); succinate dehydrogenase subunit C: frdC (EcSMS35_4623); succinate dehydrogenase subunit D: frdD (EcSMS35_4622).
* L-Threonine <=> Glycine. L-Threonine <=> Glycine + Acetaldehyde (R00751, EC 4.1.2.48). Catalysed by threonine aldolase: ltaE (EcSMS35_0899).
* L-Threonine <=> 2-Oxobutanoate. L-Threonine <=> 2-Oxobutanoate + Ammonia (R00996, EC 4.3.1.19). Catalysed by threonine dehydratase: tdcB, ilvA.
* Fe-coproporphyrin III <=> Coproporphyrin III. Fe-coproporphyrin III + 2 H+ <=> Coproporphyrin III + Fe2+ (R11329, EC 4.99.1.9). Catalysed by protoporphyrin/coproporphyrin ferrochelatase: hemH.
* Aminofructose 6-phosphate <=> Iminoerythrose 4-phosphate. Aminofructose 6-phosphate + D-Ribose 5-phosphate <=> Iminoerythrose 4-phosphate + Sedoheptulose 7-phosphate (R06590, EC 2.2.1.1). Catalysed by transketolase: tktB, tktA.
* AMP <=> ADP. ATP + AMP <=> 2 ADP (R00127, EC 2.7.4.3). Catalysed by adenylate kinase: adk (EcSMS35_0518).
* IMP <=> 1-(5'-Phosphoribosyl)-5-formamido-4-imidazolecarboxamide. IMP + H2O <=> 1-(5'-Phosphoribosyl)-5-formamido-4-imidazolecarboxamide (R01127, EC 3.5.4.10). Catalysed by phosphoribosylaminoimidazolecarboxamide formyltransferase / IMP cyclohydrolase: purH (EcSMS35_4455).
* IMP <=> Xanthosine 5'-phosphate. IMP + NAD+ + H2O <=> Xanthosine 5'-phosphate + NADH + H+ (R01130, EC 1.1.1.205). Catalysed by IMP dehydrogenase: guaB (EcSMS35_2657).
* Xanthosine 5'-phosphate <=> Xanthine. Xanthosine 5'-phosphate + Diphosphate <=> Xanthine + 5-Phospho-alpha-D-ribose 1-diphosphate (R02142, EC 2.4.2.22, 2.4.2.8). Catalysed by hypoxanthine phosphoribosyltransferase: hpt (EcSMS35_0135); xanthine phosphoribosyltransferase: gpt (EcSMS35_0292).
* Xanthosine 5'-phosphate <=> Xanthosine. Xanthosine 5'-phosphate + H2O <=> Xanthosine + Orthophosphate (R02719, EC 3.1.3.5). Catalysed by 5'-nucleotidase: nagD (EcSMS35_0695); 5'/3'-nucleotidase: surE (EcSMS35_2869); 5'-nucleotidase / UDP-sugar diphosphatase: ushA (EcSMS35_0524).
* Xanthosine <=> Xanthine. Xanthosine + Orthophosphate <=> Xanthine + alpha-D-Ribose 1-phosphate (R02297, EC 2.4.2.1). Catalysed by purine-nucleoside phosphorylase: xapA (EcSMS35_2561); purine-nucleoside phosphorylase: deoD (EcSMS35_4933); purine/pyrimidine-nucleoside phosphorylase: EcSMS35_0421.
* L-Asparagine <=> L-Aspartate. ATP + L-Aspartate + Ammonia <=> AMP + Diphosphate + L-Asparagine (R00483, EC 6.3.1.1). Catalysed by aspartate--ammonia ligase: asnA (EcSMS35_4112).
* L-Asparagine <=> L-Aspartate. L-Asparagine + H2O <=> L-Aspartate + Ammonia (R00485, EC 3.5.1.1). Catalysed by L-asparaginase: ansB_2 (EcSMS35_1118), ansA (EcSMS35_1424), ansB_1 (EcSMS35_3099); L-asparaginase / beta-aspartyl-peptidase: EcSMS35_0853, EcSMS35_1111.
* Sulfate <=> Adenylyl sulfate. ATP + Sulfate <=> Diphosphate + Adenylyl sulfate (R00529, EC 2.7.7.4). Catalysed by sulfate adenylyltransferase subunit 1: cysN (EcSMS35_2877); sulfate adenylyltransferase subunit 2: cysD (EcSMS35_2878).
* L-Asparagine <=> L-Aspartate. ATP + L-Aspartate + L-Glutamine + H2O <=> AMP + Diphosphate + L-Asparagine + L-Glutamate (R00578, EC 6.3.5.4). Catalysed by asparagine synthase (glutamine-hydrolysing): asnB (EcSMS35_0693).
* N-Acetylornithine <=> L-Ornithine. N-Acetylornithine + H2O <=> Acetate + L-Ornithine (R00669, EC 3.5.1.16). Catalysed by acetylornithine deacetylase: argE (EcSMS35_4404).
* Ethanol <=> Acetaldehyde. Ethanol + NADP+ <=> Acetaldehyde + NADPH + H+ (R00746, EC 1.1.1.2). Catalysed by alcohol/geraniol dehydrogenase (NADP+): EcSMS35_4750; alcohol dehydrogenase (NADP+): EcSMS35_0356.
* Ethanol <=> Acetaldehyde. Ethanol + NAD+ <=> Acetaldehyde + NADH + H+ (R00754, EC 1.1.1.1). Catalysed by S-(hydroxymethyl)glutathione dehydrogenase / alcohol dehydrogenase: adhC (EcSMS35_0387); alcohol dehydrogenase: eutG (EcSMS35_2599); acetaldehyde dehydrogenase / alcohol dehydrogenase: adhE (EcSMS35_1901); alcohol dehydrogenase, propanol-preferring: EcSMS35_1696; alcohol dehydrogenase: adhB (EcSMS35_3917).
* 5-Phosphoribosylamine <=> 5-Phospho-alpha-D-ribose 1-diphosphate. 5-Phosphoribosylamine + Diphosphate + L-Glutamate <=> L-Glutamine + 5-Phospho-alpha-D-ribose 1-diphosphate + H2O (R01072, EC 2.4.2.14). Catalysed by amidophosphoribosyltransferase: purF (EcSMS35_2468).
* L-Leucine <=> 4-Methyl-2-oxopentanoate. L-Leucine + 2-Oxoglutarate <=> 4-Methyl-2-oxopentanoate + L-Glutamate (R01090, EC 2.6.1.42). Catalysed by branched-chain amino acid aminotransferase: ilvE.
* Phenyllactate <=> Phenylpyruvate. Phenyllactate + NAD+ <=> Phenylpyruvate + NADH + H+ (R01370, EC 1.1.1.237). Catalysed by hydroxycarboxylate dehydrogenase B: EcSMS35_0825.
* Phenyllactate <=> Phenylpyruvate. Phenyllactate + NADP+ <=> Phenylpyruvate + NADPH + H+ (R01371, EC 1.1.1.237). Catalysed by hydroxycarboxylate dehydrogenase B: EcSMS35_0825.
* alpha-D-Glucose <=> beta-D-Glucose (R01602, EC 5.1.3.3). Catalysed by aldose 1-epimerase: galM (EcSMS35_0779), EcSMS35_4264.
* beta-D-Glucose <=> beta-D-Glucose 6-phosphate. ATP + beta-D-Glucose <=> ADP + beta-D-Glucose 6-phosphate (R01600, EC 2.7.1.2). Catalysed by glucokinase: glk.
* Apo-[acyl-carrier protein] <=> Acyl-carrier protein. CoA + Apo-[acyl-carrier protein] <=> Adenosine 3',5'-bisphosphate + Acyl-carrier protein (R01625, EC 2.7.8.7). Catalysed by holo-[acyl-carrier protein] synthase: acpS (EcSMS35_2716); enterobactin synthetase component D / holo-[acyl-carrier protein] synthase: entD.
* alpha-D-Glucose <=> alpha-D-Glucose 6-phosphate. ATP + alpha-D-Glucose <=> ADP + alpha-D-Glucose 6-phosphate (R01786, EC 2.7.1.2). Catalysed by glucokinase: glk.
* (S)-3-Hydroxybutanoyl-CoA <=> Acetoacetyl-CoA. (S)-3-Hydroxybutanoyl-CoA + NAD+ <=> Acetoacetyl-CoA + NADH + H+ (R01975, EC 1.1.1.35). Catalysed by 3-hydroxyacyl-CoA dehydrogenase / enoyl-CoA hydratase / 3-hydroxybutyryl-CoA epimerase: fadJ (EcSMS35_2500); 3-hydroxyacyl-CoA dehydrogenase / enoyl-CoA hydratase / 3-hydroxybutyryl-CoA epimerase / enoyl-CoA isomerase: fadB (EcSMS35_4227).
* N-Acetylornithine <=> N-Acetyl-L-glutamate 5-semialdehyde. N-Acetylornithine + 2-Oxoglutarate <=> N-Acetyl-L-glutamate 5-semialdehyde + L-Glutamate (R02283, EC 2.6.1.11). Catalysed by acetylornithine/N-succinyldiaminopimelate aminotransferase: argD (EcSMS35_3641).
* Bilirubin beta-diglucuronide <=> D-Urobilinogen. Bilirubin beta-diglucuronide + 2 H2O + 3 Reduced acceptor <=> D-Urobilinogen + 2 D-Glucuronate + 3 Acceptor (R04979, EC 3.2.1.31). Catalysed by beta-glucuronidase: uidA (EcSMS35_1582).
* Prunasin <=> Mandelonitrile. Prunasin + H2O <=> Mandelonitrile + D-Glucose (R02558, EC 3.2.1.21). Catalysed by beta-glucosidase: bglX.
* Prunasin <=> Amygdalin. Prunasin + D-Glucose <=> Amygdalin + H2O (R02985, EC 3.2.1.21). Catalysed by beta-glucosidase: bglX.
* (S)-3-Hydroxybutanoyl-CoA <=> Crotonoyl-CoA. (S)-3-Hydroxybutanoyl-CoA <=> Crotonoyl-CoA + H2O (R03026, EC 4.2.1.150, 4.2.1.17). Catalysed by short-chain-enoyl-CoA hydratase: EcSMS35_4679; 3-hydroxyacyl-CoA dehydrogenase / enoyl-CoA hydratase / 3-hydroxybutyryl-CoA epimerase: fadJ; 3-hydroxyacyl-CoA dehydrogenase / enoyl-CoA hydratase / 3-hydroxybutyryl-CoA epimerase / enoyl-CoA isomerase: fadB.
* (R)-3-(4-Hydroxyphenyl)lactate <=> 3-(4-Hydroxyphenyl)pyruvate. (R)-3-(4-Hydroxyphenyl)lactate + NAD+ <=> 3-(4-Hydroxyphenyl)pyruvate + NADH + H+ (R03337, EC 1.1.1.237). Catalysed by hydroxycarboxylate dehydrogenase B: EcSMS35_0825.
* (R)-3-(4-Hydroxyphenyl)lactate <=> 3-(4-Hydroxyphenyl)pyruvate. (R)-3-(4-Hydroxyphenyl)lactate + NADP+ <=> 3-(4-Hydroxyphenyl)pyruvate + NADPH + H+ (R03339, EC 1.1.1.237). Catalysed by hydroxycarboxylate dehydrogenase B: EcSMS35_0825.
* 5-Phosphoribosylamine <=> 5'-Phosphoribosylglycinamide. ATP + 5-Phosphoribosylamine + Glycine <=> ADP + Orthophosphate + 5'-Phosphoribosylglycinamide (R04144, EC 6.3.4.13). Catalysed by phosphoribosylamine---glycine ligase: purD (EcSMS35_4453).
* 5'-Phosphoribosylglycinamide <=> 5'-Phosphoribosyl-N-formylglycinamide. 10-Formyltetrahydrofolate + 5'-Phosphoribosylglycinamide <=> Tetrahydrofolate + 5'-Phosphoribosyl-N-formylglycinamide (R04325, EC 2.1.2.2). Catalysed by phosphoribosylglycinamide formyltransferase 1: purN (EcSMS35_2648).
* 5'-Phosphoribosyl-N-formylglycinamide <=> 2-(Formamido)-N1-(5'-phosphoribosyl)acetamidine. ATP + 5'-Phosphoribosyl-N-formylglycinamide + L-Glutamine + H2O <=> ADP + Orthophosphate + 2-(Formamido)-N1-(5'-phosphoribosyl)acetamidine + L-Glutamate (R04463, EC 6.3.5.3). Catalysed by phosphoribosylformylglycinamidine synthase: purL (EcSMS35_2710).
* 2-(Formamido)-N1-(5'-phosphoribosyl)acetamidine <=> Aminoimidazole ribotide. ATP + 2-(Formamido)-N1-(5'-phosphoribosyl)acetamidine <=> ADP + Orthophosphate + Aminoimidazole ribotide (R04208, EC 6.3.3.1). Catalysed by phosphoribosylformylglycinamidine cyclo-ligase: purM (EcSMS35_2647).
* Aminoimidazole ribotide <=> 5-Carboxyamino-1-(5-phospho-D-ribosyl)imidazole. ATP + Aminoimidazole ribotide + HCO3- <=> ADP + Orthophosphate + 5-Carboxyamino-1-(5-phospho-D-ribosyl)imidazole (R07404, EC 6.3.4.18). Catalysed by 5-(carboxyamino)imidazole ribonucleotide synthase: purK (EcSMS35_0567).
* 5-Carboxyamino-1-(5-phospho-D-ribosyl)imidazole <=> 1-(5-Phospho-D-ribosyl)-5-amino-4-imidazolecarboxylate (R07405, EC 5.4.99.18). Catalysed by 5-(carboxyamino)imidazole ribonucleotide mutase: purE (EcSMS35_0568).
* 1-(5-Phospho-D-ribosyl)-5-amino-4-imidazolecarboxylate <=> 1-(5'-Phosphoribosyl)-5-amino-4-(N-succinocarboxamide)-imidazole. ATP + 1-(5-Phospho-D-ribosyl)-5-amino-4-imidazolecarboxylate + L-Aspartate <=> ADP + Orthophosphate + 1-(5'-Phosphoribosyl)-5-amino-4-(N-succinocarboxamide)-imidazole (R04591, EC 6.3.2.6). Catalysed by phosphoribosylaminoimidazole-succinocarboxamide synthase: purC (EcSMS35_2623).
* 1-(5'-Phosphoribosyl)-5-amino-4-(N-succinocarboxamide)-imidazole <=> 1-(5'-Phosphoribosyl)-5-amino-4-imidazolecarboxamide. 1-(5'-Phosphoribosyl)-5-amino-4-(N-succinocarboxamide)-imidazole <=> Fumarate + 1-(5'-Phosphoribosyl)-5-amino-4-imidazolecarboxamide (R04559, EC 4.3.2.2). Catalysed by adenylosuccinate lyase: purB (EcSMS35_1994).
* 1-(5'-Phosphoribosyl)-5-amino-4-imidazolecarboxamide <=> 1-(5'-Phosphoribosyl)-5-formamido-4-imidazolecarboxamide. 10-Formyltetrahydrofolate + 1-(5'-Phosphoribosyl)-5-amino-4-imidazolecarboxamide <=> Tetrahydrofolate + 1-(5'-Phosphoribosyl)-5-formamido-4-imidazolecarboxamide (R04560, EC 2.1.2.3). Catalysed by phosphoribosylaminoimidazolecarboxamide formyltransferase / IMP cyclohydrolase: purH.
* 5'-Phosphoribosylglycinamide <=> 5'-Phosphoribosyl-N-formylglycinamide. Formate + ATP + 5'-Phosphoribosylglycinamide <=> ADP + Orthophosphate + 5'-Phosphoribosyl-N-formylglycinamide (R06974, EC 6.3.1.21). Catalysed by phosphoribosylglycinamide formyltransferase 2: purT (EcSMS35_1338).
* (2S,3S)-3-Hydroxy-2-methylbutanoyl-CoA <=> 2-Methylacetoacetyl-CoA. (2S,3S)-3-Hydroxy-2-methylbutanoyl-CoA + NAD+ <=> 2-Methylacetoacetyl-CoA + NADH + H+ (R04203, EC 1.1.1.35). Catalysed by 3-hydroxyacyl-CoA dehydrogenase / enoyl-CoA hydratase / 3-hydroxybutyryl-CoA epimerase: fadJ; 3-hydroxyacyl-CoA dehydrogenase / enoyl-CoA hydratase / 3-hydroxybutyryl-CoA epimerase / enoyl-CoA isomerase: fadB.
* (2S,3S)-3-Hydroxy-2-methylbutanoyl-CoA <=> 2-Methylbut-2-enoyl-CoA. (2S,3S)-3-Hydroxy-2-methylbutanoyl-CoA <=> 2-Methylbut-2-enoyl-CoA + H2O (R04204, EC 4.2.1.17). Catalysed by 3-hydroxyacyl-CoA dehydrogenase / enoyl-CoA hydratase / 3-hydroxybutyryl-CoA epimerase: fadJ; 3-hydroxyacyl-CoA dehydrogenase / enoyl-CoA hydratase / 3-hydroxybutyryl-CoA epimerase / enoyl-CoA isomerase: fadB.
* 2-Octaprenyl-6-methoxy-1,4-benzoquinone <=> 2-Octaprenyl-3-methyl-6-methoxy-1,4-benzoquinone. 2-Octaprenyl-6-methoxy-1,4-benzoquinone + S-Adenosyl-L-methionine <=> 2-Octaprenyl-3-methyl-6-methoxy-1,4-benzoquinone + S-Adenosyl-L-homocysteine (R04990). Catalysed by demethylmenaquinone methyltransferase / 2-methoxy-6-polyprenyl-1,4-benzoquinol methylase: ubiE.
* 2-Octaprenyl-3-methyl-5-hydroxy-6-methoxy-1,4-benzoquinone <=> Ubiquinone-8. 2-Octaprenyl-3-methyl-5-hydroxy-6-methoxy-1,4-benzoquinone + S-Adenosyl-L-methionine <=> Ubiquinone-8 + S-Adenosyl-L-homocysteine (R05614, EC 2.1.1.64). Catalysed by 2-polyprenyl-6-hydroxyphenyl methylase / 3-demethylubiquinone-9 3-methyltransferase: ubiG.
* UDP-glucose <=> D-Glucose 1-phosphate. UTP + D-Glucose 1-phosphate <=> Diphosphate + UDP-glucose (R00289, EC 2.7.7.9). Catalysed by UTP--glucose-1-phosphate uridylyltransferase: galF (EcSMS35_1021), galU (EcSMS35_1905).
* D-Fructose <=> D-Fructose 6-phosphate. ATP + D-Fructose <=> ADP + D-Fructose 6-phosphate (R00760, EC 2.7.1.4). Catalysed by fructokinase: mak (EcSMS35_0424), scrK (EcSMS35_2905), EcSMS35_3992.
* Sucrose <=> D-Fructose. Sucrose + H2O <=> D-Fructose + D-Glucose (R00801, EC 3.2.1.20, 3.2.1.26). Catalysed by alpha-glucosidase: malZ (EcSMS35_0434); beta-fructofuranosidase: scrB (EcSMS35_2908), rafD (EcSMS35_3116).
* UDP-glucose <=> alpha,alpha'-Trehalose 6-phosphate. UDP-glucose + alpha-D-Glucose 6-phosphate <=> UDP + alpha,alpha'-Trehalose 6-phosphate (R02737, EC 2.4.1.15). Catalysed by trehalose 6-phosphate synthase: otsA (EcSMS35_1289).
* alpha,alpha'-Trehalose 6-phosphate <=> alpha,alpha-Trehalose. alpha,alpha'-Trehalose 6-phosphate + H2O <=> alpha,alpha-Trehalose + Orthophosphate (R02778, EC 3.1.3.12). Catalysed by trehalose 6-phosphate phosphatase: otsB (EcSMS35_1288).
* Enzyme N6-(dihydrolipoyl)lysine + NAD+ <=> Enzyme N6-(lipoyl)lysine + NADH + H+ (R07618, EC 1.8.1.4). Catalysed by dihydrolipoyl dehydrogenase: lpdA.
* Sinigrin-6-phosphate + H2O <=> Allyl isothiocyanate + Sulfate + D-Glucose 6-phosphate (R13792, EC 3.2.1.86). Catalysed by 6-phospho-beta-glucosidase: EcSMS35_1637, ascB (EcSMS35_2840), bglA (EcSMS35_3034).

Other genes on the map
* glpE (EcSMS35_3705): thiosulfate sulfurtransferase glpE [K02439; EC 2.8.1.1]
* plsX (EcSMS35_2037): fatty acid/phospholipid synthesis protein PlsX [K03621; EC 2.3.1.274]
* EcSMS35_3452: sterol-binding protein [K24843]

Modules complete in this genome
* Valine/isoleucine biosynthesis, pyruvate => valine / 2-oxobutanoate => isoleucine (M00019)
* Cysteine biosynthesis, serine => cysteine (M00021)
* Shikimate pathway, phosphoenolpyruvate + erythrose-4P => chorismate (M00022)
* Tryptophan biosynthesis, chorismate => tryptophan (M00023)
* Phenylalanine biosynthesis, chorismate => phenylpyruvate => phenylalanine (M00024)
* Riboflavin biosynthesis, plants and bacteria, GTP => riboflavin/FMN/FAD (M00125)
* C10-C20 isoprenoid biosynthesis, bacteria (M00364)
* Histidine biosynthesis, PRPP => histidine (M00026)
* Glyoxylate cycle (M00012)
* Menaquinone biosynthesis, chorismate (+ polyprenyl-PP) => menaquinol (M00116)
* Ubiquinone biosynthesis, prokaryotes, chorismate (+ polyprenyl-PP) => ubiquinol (M00117)
* Pantothenate biosynthesis, valine/L-aspartate => pantothenate (M00119)
* Threonine biosynthesis, aspartate => homoserine => threonine (M00018)
* Heme biosynthesis, plants and bacteria, glutamate => heme (M00121)
* C5 isoprenoid biosynthesis, non-mevalonate pathway (M00096)
* Leucine biosynthesis, 2-oxoisovalerate => 2-oxoisocaproate (M00432)
* Siroheme biosynthesis, glutamyl-tRNA => siroheme (M00846)
* Aerobactin biosynthesis, lysine => aerobactin (M00918)
* Ubiquinone biosynthesis, O2-independent, prokaryotes, chorismate (+ polyprenyl-PP) => ubiquinol (M00989)
